Cardiolipin Biosynthesis CL(12:0/a-17:0/i-17:0/21:0) (SMP0192508)

Organism: Homo sapiens
Category: Metabolite Pathway / Metabolic

Description:
Cardiolipin (CL) is an important component of the inner mitochondrial membrane where it constitutes about 20% of the total lipid composition. It is essential for the optimal function of numerous enzymes that are involved in mitochondrial energy metabolism (Wikipedia). Cardiolipin biosynthesis occurs mainly in the mitochondria, but there also exists an alternative synthesis route for CDP-diacylglycerol that takes place in the endoplasmic reticulum. This second route may supplement this pathway. All membrane-localized enzymes are coloured dark green in the image. First, dihydroxyacetone phosphate (or glycerone phosphate) from glycolysis is used by the cytosolic enzyme glycerol-3-phosphate dehydrogenase [NAD(+)] to synthesize sn-glycerol 3-phosphate. Second, the mitochondrial outer membrane enzyme glycerol-3-phosphate acyltransferase esterifies an acyl-group to the sn-1 position of sn-glycerol 3-phosphate to form 1-acyl-sn-glycerol 3-phosphate (lysophosphatidic acid or LPA). Third, the enzyme 1-acyl-sn-glycerol-3-phosphate acyltransferase converts LPA into phosphatidic acid (PA or 1,2-diacyl-sn-glycerol 3-phosphate) by esterifying an acyl-group to the sn-2 position of the glycerol backbone. PA is then transferred to the inner mitochondrial membrane to continue cardiolipin synthesis. Fourth, magnesium-dependent phosphatidate cytidylyltransferase catalyzes the conversion of PA into CDP-diacylglycerol. Fifth, CDP-diacylglycerol--glycerol-3-phosphate 3-phosphatidyltransferase synthesizes phosphatidylglycerophosphate (PGP). Sixth, phosphatidylglycerophosphatase and protein-tyrosine phosphatase dephosphorylates PGP to form phosphatidylglycerol (PG). Last, cardiolipin synthase catalyzes the synthesis of cardiolipin by transferring a phosphatidyl group from a second CDP-diacylglycerol to PG. It requires a divalent metal cation cofactor.

References:
PMID 16678169, PMID 21173190, PMID 22409430, PMID 18238778, PMID 16460752, PMID 24549054, PMID 7772607, PMID 14702039, PMID 17974005